Pentose phosphate pathway in Shigella flexneri 2a str. 301
Subsystem of KBase model GCF_000006925.2, a genome-scale metabolic model of Shigella flexneri 2a str. 301. It holds 17 reactions and 18 genes.
The model file names no subsystems; reactions are grouped by the subsystem or pathway that their identifiers have in BiGG, VMH, KEGG or MetaCyc, so a group may be only a fragment of its pathway.

reaction | equation | compartment | EC | gene rule | PMID
ATP:D-ribose 5-phosphotransferase | ATP + D-Ribose <-> ADP + H+ + ribose-5-phosphate | cytosol | 2.7.1.15 | rbsK [SF3835] | -
D-ribose-5-phosphate aldose-ketose-isomerase | ribose-5-phosphate <-> D-Ribulose5-phosphate | cytosol | 5.3.1.6 | rpiA [SF2899] | -
D-Ribulose-5-phosphate 3-epimerase | D-Ribulose5-phosphate <-> D-Xylulose5-phosphate | cytosol | 5.1.3.1 | rpe [SF3404] | -
Sedoheptulose-7-phosphate:D-glyceraldehyde-3-phosphate glycolaldehyde transferase | Glyceraldehyde3-phosphate + Sedoheptulose7-phosphate <-> ribose-5-phosphate + D-Xylulose5-phosphate | cytosol | 2.2.1.1 | tktB [SF2507] and tktA [SF2925] | -
ATP:D-ribose-5-phosphate diphosphotransferase | ATP + ribose-5-phosphate <-> AMP + H+ + PRPP | cytosol | 2.7.6.1 | prsA [SF1210] | -
D-Ribose 1,5-phosphomutase | Ribose 1-phosphate <-> ribose-5-phosphate | cytosol | 5.4.2.2, 5.4.2.7 | deoB [SF4415] | -
ATP:2-dehydro-3-deoxy-D-gluconate 6-phosphotransferase | ATP + 2-keto-3-deoxygluconate <-> ADP + H+ + 2-Keto-3-deoxy-6-phosphogluconate | cytosol | 2.7.1.178, 2.7.1.45 | kdgK [SF3557] | -
2-dehydro-3-deoxy-D-gluconate-6-phosphate D-glyceraldehyde-3-phosphate-lyase | 2-Keto-3-deoxy-6-phosphogluconate <-> Pyruvate + Glyceraldehyde3-phosphate | cytosol | 4.1.2.-, 4.1.2.14 | eda [SF1860] | -
sedoheptulose-7-phosphate:D-glyceraldehyde-3-phosphate glyceronetransferase | Glyceraldehyde3-phosphate + Sedoheptulose7-phosphate <-> D-fructose-6-phosphate + D-Erythrose4-phosphate | cytosol | 2.2.1.2 | talA [SF2506] and mipB [SF0775] and talB [SF0009] | -
2-deoxy-D-ribose-5-phosphate acetaldehyde-lyase (D-glyceraldehyde-3-phosphate-forming) | deoxyribose-5-phosphate <-> Acetaldehyde + Glyceraldehyde3-phosphate | cytosol | 4.1.2.4 | deoC [SF4413] | -
2-Deoxy-D-ribose 1-phosphate 1,5-phosphomutase | deoxyribose-1-phosphate <-> deoxyribose-5-phosphate | cytosol | 5.4.2.7 | deoB [SF4415] | -
Deoxyribokinase | ADP + H+ + deoxyribose-5-phosphate <-> ATP + Thyminose | cytosol | 2.7.1.15 | rbsK [SF3835] | -
ATP:D-Gluconate 6-phosphotransferase | ATP + GLCN <-> ADP + H+ + 6-Phospho-D-gluconate | cytosol | 2.7.1.12 | gntK [SF3459] | -
6-Phospho-D-gluconate hydro-lyase(2-dehydro-3-deoxy-6-phospho-D-gluconate-forming) | 6-Phospho-D-gluconate -> H2O + 2-Keto-3-deoxy-6-phosphogluconate | cytosol | 4.2.1.12 | edd [SF1861] | -
6-Phospho-D-gluconate:NADP+ 2-oxidoreductase (decarboxylating) | NADP + 6-Phospho-D-gluconate -> NADPH + CO2 + D-Ribulose5-phosphate | cytosol | 1.1.1.351, 1.1.1.44 | gnd [SF2091] | -
beta-D-Glucose-6-phosphate:NADP+ 1-oxoreductase | NADP + beta-D-Glucose 6-phosphate <-> NADPH + H+ + 6-phospho-D-glucono-1-5-lactone | cytosol | 1.1.1.49 | zwf [SF1862] | -
6-Phospho-D-glucono-1,5-lactone lactonohydrolase | H2O + 6-phospho-D-glucono-1-5-lactone -> H+ + 6-Phospho-D-gluconate | cytosol | 3.1.1.31 | ybhE [SF0888] | -

Genes: eda, rpiA, rbsK, edd, kdgK, rpe, ybhE, talA, mipB, talB, deoB, deoC, prsA, gnd, tktB, tktA, gntK, zwf